One subsystem of panAcidaminococcus_fermentans (opencobra/cobratoolbox), a genome-scale metabolic model of Acidaminococcus fermentans DSM 20731: 3 reactions and 4 genes.

reaction | equation | compartment | EC | gene rule | PMID
galactarate dehydratase | D-Galactarate -> 5-Dehydro-4-deoxy-D-glucarate + Water | cytosol | 4.2.1.42 | g.2555.peg.1853 or (g.2555.peg.1777 or g.2555.peg.1455) | -
glucarate dehydratase | D-glucarate(2-) -> 5-Dehydro-4-deoxy-D-glucarate + Water | cytosol | 4.2.1.40 | g.2555.peg.1352 | -
D-glucarate hydro-lyase | D-glucarate(2-) -> 2-Dehydro-3-deoxy-D-glucarate + Water | cytosol | - | g.2555.peg.1352 | -

Genes: g.2555.peg.1853, g.2555.peg.1777, g.2555.peg.1455, g.2555.peg.1352

Subsystem: Ascorbate and aldarate metabolism